Path2Models BMID000000140700: Penicillin and cephalosporin biosynthesis
Organism: Burkholderia pseudomallei (strain K96243)
3 reactions and 9 genes.
The model assigns no subsystems; reactions are grouped by the KEGG pathway of their KEGG reaction, so a group may be only a fragment of its pathway. Arrows are two-way because the pipeline did not curate directions.

1. Penicillin amidohydrolase (MNXR56509_i), EC 3.5.1.11
   H2O + penicillin <-> 6-aminopenicillanic acid zwitterion + fatty acid anion  (intracellular)
   Genes: BPSL0730 or BPSL1710 or BPSS0200 or MetaCyc_GJNI_3732_MONOMER or MetaCyc_GJNI_1746_MONOMER or MetaCyc_GJNI_743_MONOMER

2. Penicillin hydrolase (MNXR60099_i), EC 3.5.2.6
   H2O + penicillin <-> penicilloic acid  (intracellular)
   Genes: BPSS0946 or BPSS1997

3. R04147 (MNXR15573_i), EC 5.1.1.17
   isopenicillin N(1-) <-> penicillin N(1-)  (intracellular)
   Genes: BPSS0826

Genes: BPSL0730, BPSL1710, BPSS0200, MetaCyc_GJNI_3732_MONOMER, MetaCyc_GJNI_1746_MONOMER, MetaCyc_GJNI_743_MONOMER, BPSS0946, BPSS1997, BPSS0826